Organism: Homo sapiens
Category: Metabolic

Summary
A triglyceride (TG, triacylglycerol, TAG, or triacylglyceride) is an ester derived from glycerol and three fatty acids. Triglycerides are the main constituents of body fat in humans and other animals, as well as vegetable fat. They are also present in the blood to enable the bidirectional transference of adipose fat and blood glucose from the liver, and are a major component of human skin oils. (Wikipedia) De novo biosynthesis of triglycerides is also known as the phosphatidic acid pathway, and it is mainly associated with the liver and adipose tissue. All membrane-localized enzymes are coloured dark green in the image. First, dihydroxyacetone phosphate (or glycerone phosphate) from glycolysis is used by the cytosolic enzyme glycerol-3-phosphate dehydrogenase [NAD(+)] to synthesize sn-glycerol 3-phosphate. Second, the mitochondrial outer membrane enzyme glycerol-3-phosphate acyltransferase esterifies an acyl-group to the sn-1 position of sn-glycerol 3-phosphate to form 1-acyl-sn-glycerol 3-phosphate (lysophosphatidic acid or LPA). The next three steps are localized to the endoplasmic reticulum membrane. The enzyme 1-acyl-sn-glycerol-3-phosphate acyltransferase converts LPA into phosphatidic acid (1,2-diacyl-sn-glycerol 3-phosphate) by esterifying an acyl-group to the sn-2 position of the glycerol backbone. Next, magnesium-dependent phosphatidate phosphatase catalyzes the conversion of phosphatidic acid into diacylglycerol. Last, the enzyme diacylglycerol O-acyltransferase synthesizes triacylglycerol from diacylglycerol and a fatty acyl-CoA.

Reactions and transport
1. NADH + Dihydroxyacetone phosphate + Hydrogen Ion => NAD + Glycerol 3-phosphate; catalysed by Glycerol-3-phosphate dehydrogenase [NAD(+)], cytoplasmic (GPD1)
2. Heneicosanoyl-CoA + Glycerol 3-phosphate => Coenzyme A + LPA(21:0/0:0); catalysed by Glycerol-3-phosphate acyltransferase 1, mitochondrial (GPAM)
3. LPA(21:0/0:0) + Palmityl-CoA => Coenzyme A + PA(21:0/16:0); catalysed by 1-acyl-sn-glycerol-3-phosphate acyltransferase alpha (AGPAT1)
4. Water + PA(21:0/16:0) => DG(21:0/16:0/0:0) + Phosphate; catalysed by Phosphatidate phosphatase LPIN1 (LPIN1)
5. Isotetracosanoyl-CoA + DG(21:0/16:0/0:0) => Coenzyme A + TG(21:0/16:0/i-24:0); catalysed by Diacylglycerol O-acyltransferase 1 (DGAT1)

Linked pathways
Glycolysis via Dihydroxyacetone phosphate

Proteins
Glycerol-3-phosphate acyltransferase 1, mitochondrial (GPAM, Q9HCL2); Glycerol-3-phosphate dehydrogenase [NAD(+)], cytoplasmic (GPD1, P21695); 1-acyl-sn-glycerol-3-phosphate acyltransferase alpha (AGPAT1, Q99943); Diacylglycerol O-acyltransferase 1 (DGAT1, O75907); Phosphatidate phosphatase LPIN1 (LPIN1, Q14693)

Metabolites
Coenzyme A; DG(21:0/16:0/0:0); Dihydroxyacetone phosphate; Glycerol 3-phosphate; Heneicosanoyl-CoA; Hydrogen Ion; Isotetracosanoyl-CoA; LPA(21:0/0:0); NAD; NADH; PA(21:0/16:0); Palmityl-CoA; Phosphate; TG(21:0/16:0/i-24:0); Water

References
PMID 18238778, PMID 21873652, PMID 16214399, PMID 8944226, PMID 24549054, PMID 7772607, PMID 14702039, PMID 17974005

Pathway: De Novo Triacylglycerol Biosynthesis TG(21:0/16:0/i-24:0) (SMP0035398, PW036300)